Lactobacillus reuteri strain 105p (Tjmoutinho/Lactobacillus): alpha-Linolenic acid metabolism
Organism: Limosilactobacillus reuteri
3 reactions and 1 gene.
The model file names no subsystems; reactions are grouped by the subsystem or pathway that their identifiers have in BiGG, VMH, KEGG or MetaCyc, so a group may be only a fragment of its pathway.

reaction | equation | compartment | EC | gene rule | PMID
rxn07680 | NAD + 3-Hydroxy-OPC8-CoA <-> NADH + H+ + 3-Oxo-OPC8-CoA | cytosol | 1.1.1.211, 1.1.1.35 | 1598_._335_._peg_._1582 | -
rxn07688 | NAD + 3-Hydroxy-OPC4-CoA <-> NADH + H+ + 3-Oxo-OPC4-CoA | cytosol | 1.1.1.211, 1.1.1.35 | 1598_._335_._peg_._1582 | -
rxn07684 | NAD + 3-Hydroxy-OPC6-CoA <-> NADH + H+ + 3-Oxo-OPC6-CoA | cytosol | 1.1.1.211, 1.1.1.35 | 1598_._335_._peg_._1582 | -